Transport reactions in Homo sapiens (part 12 of 21)
Subsystem of blankName (saracardoso/Metabolic_Models), a genome-scale metabolic model of Homo sapiens. It holds 4034 reactions and 586 genes.

2084. MAR07590
   acylglycerone-phosphate [cytosol] <-> acylglycerone-phosphate [peroxisome]

2085. MAR07596
   alkyl-glycerone-3-phosphate [cytosol] <-> alkyl-glycerone-3-phosphate [peroxisome]

2086. MAR07707
   glyoxalate [cytosol] -> glyoxalate [peroxisome] Closed in the default model.

2087. MAR07771
   NAD+ [peroxisome] -> NAD+ [cytosol] Closed in the default model.

2088. MAR07775
   NADH [cytosol] -> NADH [peroxisome] Closed in the default model.

2089. MAR07777
   NADP+ [peroxisome] -> NADP+ [cytosol]

2090. MAR07779
   NADPH [cytosol] -> NADPH [peroxisome]

2091. MAR07782
   ADP [cytosol] -> ADP [peroxisome] Closed in the default model.

2092. MAR07783
   AMP [cytosol] -> AMP [peroxisome] Closed in the default model.

2093. MAR07785
   ATP [cytosol] -> ATP [peroxisome] Closed in the default model.

2094. MAR07788
   FADH2 [cytosol] -> FADH2 [peroxisome] Closed in the default model.

2095. MAR07790
   FAD [cytosol] -> FAD [peroxisome] Closed in the default model.

2096. MAR08020
   1-piperideine-6-carboxylate [cytosol] -> 1-piperideine-6-carboxylate [peroxisome] Closed in the default model.

2097. MAR08359
   acetaldehyde [cytosol] <-> acetaldehyde [peroxisome]

2098. MAR08414
   O2- [cytosol] <-> O2- [peroxisome]

2099. MAR08754
   hypoxanthine [cytosol] -> hypoxanthine [peroxisome] Closed in the default model.

2100. MAR08756
   ethanol [cytosol] <-> ethanol [peroxisome]

2101. MAR08860
   urate [peroxisome] -> urate [cytosol] Closed in the default model.

2102. MAR08926
   NH3 [cytosol] <-> NH3 [peroxisome]

2103. MAR09181
   D-arginine [cytosol] <-> D-arginine [peroxisome]

2104. MAR09679
   acetate [peroxisome] -> acetate [cytosol] Closed in the default model.

2105. MAR09680
   OAA [peroxisome] <-> OAA [cytosol]

2106. Transport of Oxaloacetate, Proton Symport (MAR10392)
   H+ [cytosol] + OAA [cytosol] -> H+ [extracellular] + OAA [extracellular]
   Evidence: PMID 10722937 Closed in the default model.

2107. MAR01090
   acetyl-CoA [cytosol] <-> acetyl-CoA [nucleus]

2108. MAR01095
   H+ [cytosol] <-> H+ [nucleus]

2109. MAR04274
   deamido-NAD [cytosol] -> deamido-NAD [nucleus] Closed in the default model.

2110. MAR04277
   NH3 [cytosol] <-> NH3 [nucleus]

2111. MAR04535
   CMP-N-acetylneuraminate [cytosol] <-> CMP-N-acetylneuraminate [nucleus]
   Genes: SLC35A1

2112. MAR04893
   H2O [cytosol] <-> H2O [nucleus]

2113. MAR04904
   O2 [cytosol] <-> O2 [nucleus]

2114. MAR04916
   CoA [cytosol] <-> CoA [nucleus]
   Evidence: PMID 14598172

2115. MAR05422
   PPi [cytosol] <-> PPi [nucleus]

2116. MAR05423
   CTP [cytosol] <-> CTP [nucleus]

2117. MAR06617
   thioredoxin [cytosol] <-> thioredoxin [nucleus]

2118. MAR06619
   oxidized thioredoxin [cytosol] <-> oxidized thioredoxin [nucleus]

2119. MAR07653
   5-pp-inspP5 [cytosol] -> 5-pp-inspP5 [nucleus] Closed in the default model.

2120. MAR07664
   biocytin [cytosol] <-> biocytin [nucleus]

2121. MAR07712
   AMP [cytosol] <-> AMP [nucleus]

2122. MAR07763
   H2O2 [cytosol] <-> H2O2 [nucleus]

2123. MAR07764
   Pi [cytosol] <-> Pi [nucleus]

2124. MAR07765
   SAM [cytosol] <-> SAM [nucleus]

2125. MAR07767
   SAH [cytosol] <-> SAH [nucleus]

2126. MAR07773
   NAD+ [cytosol] <-> NAD+ [nucleus]

2127. MAR07786
   ATP [cytosol] <-> ATP [nucleus]

2128. MAR07792
   GTP [cytosol] <-> GTP [nucleus]

2129. MAR07795
   ITP [cytosol] -> ITP [nucleus] Closed in the default model.

2130. MAR07796
   UTP [cytosol] <-> UTP [nucleus]
   Genes: (NUP160 and NUP133 and NUP37 and NUP98 and NUP107 and NUP43 and NUP85) or NUP50 or NUP188 or NUP93 or NUP88 or NUP155 or NUP153 or NUP214 or NUP210 or NUP42 or NUP54 or NUP58 or NUP210L or RANBP2 or NUP205 or NUP35 or NUP62CL or NUP62 or LENG9

2131. MAR07855
   dITP [cytosol] -> dITP [nucleus] Closed in the default model.

2132. MAR07857
   dTTP [cytosol] -> dTTP [nucleus] Closed in the default model.

2133. MAR07860
   dCTP [cytosol] <-> dCTP [nucleus]

2134. MAR07877
   dIDP [cytosol] -> dIDP [nucleus] Closed in the default model.

2135. MAR08028
   [protein]-N6,N6,N6-trimethyl-L-lysine [nucleus] -> [protein]-N6,N6,N6-trimethyl-L-lysine [endoplasmic reticulum]

2136. MAR08082
   cGMP [cytosol] -> cGMP [nucleus] Closed in the default model.

2137. MAR08412
   O2- [cytosol] <-> O2- [nucleus]

2138. MAR08639
   DNA [cytosol] <-> DNA [nucleus]
   Genes: NUP160 and TPR and NDC1 and NUP133 and NUP37 and SEH1L and NUP50 and AAAS and NUP188 and RAE1 and NUP93 and NUP88 and NUP98 and NUP107 and NUP155 and GLE1 and NUP43 and NUP153 and NUP85 and NUP214 and NUP210 and NUP42 and NUP54 and NUP58 and RANBP2 and AHCTF1 and NUP205 and SEC13 and DDX19B and NUP35 and POM121 and NUP62

2139. MAR08789
   nicotinamide D-ribonucleotide [cytosol] <-> nicotinamide D-ribonucleotide [nucleus]

2140. MAR08837
   phosphatidylinositol-4,5-bisphosphate [cytosol] -> phosphatidylinositol-4,5-bisphosphate [nucleus] Closed in the default model.

2141. MAR08838
   1-phosphatidyl-1D-myo-inositol-4-phosphate [cytosol] <-> 1-phosphatidyl-1D-myo-inositol-4-phosphate [nucleus]

2142. MAR08839
   1D-myo-inositol-1,3,4,5,6-pentakisphosphate [cytosol] <-> 1D-myo-inositol-1,3,4,5,6-pentakisphosphate [nucleus]

2143. MAR08840
   1D-myo-inositol-1,3,4,6-tetrakisphosphate [cytosol] <-> 1D-myo-inositol-1,3,4,6-tetrakisphosphate [nucleus]

2144. MAR08841
   1D-myo-inositol-1,4-bisphosphate [cytosol] <-> 1D-myo-inositol-1,4-bisphosphate [nucleus]

2145. MAR08842
   inositol-1-phosphate [cytosol] <-> inositol-1-phosphate [nucleus]

2146. MAR08843
   myo-inositol-hexakisphosphate [cytosol] -> myo-inositol-hexakisphosphate [nucleus] Closed in the default model.

2147. MAR08844
   1D-myo-inositol-bisdiphosphate-tetrakisphosphate [cytosol] -> 1D-myo-inositol-bisdiphosphate-tetrakisphosphate [nucleus] Closed in the default model.

2148. MAR08845
   triphosphate [cytosol] <-> triphosphate [nucleus]

2149. MAR08909
   IDP [cytosol] -> IDP [nucleus] Closed in the default model.

2150. MAR09673
   tetrahydrobiopterin [nucleus] <-> tetrahydrobiopterin [cytosol]

2151. Transport of 5,6,7,8-Tetrahydrobiopterin (MAR10489)
   tetrahydrobiopterin [cytosol] <-> tetrahydrobiopterin [extracellular]
   Evidence: PMID 24870542

2152. MAR09674
   1,2-diacylglycerol-LD-TAG pool [nucleus] -> 1,2-diacylglycerol-LD-TAG pool [cytosol]

2153. Diacylglycerol Transport (MAR00142), EC 2.7.1.107
   1,2-diacylglycerol-LD-TAG pool [extracellular] <-> 1,2-diacylglycerol-LD-TAG pool [cytosol]

2154. MAR00769
   glucosylceramide pool [cytosol] -> glucosylceramide pool [lysosome] Closed in the default model.

2155. MAR00791
   D-galactosyl-N-acylsphingosine [cytosol] -> D-galactosyl-N-acylsphingosine [lysosome] Closed in the default model.

2156. MAR00796
   SM pool [cytosol] <-> SM pool [lysosome]

2157. MAR05249
   SM pool [lysosome] -> SM pool [endoplasmic reticulum] Closed in the default model.

2158. MAR00798
   sphingosine [cytosol] <-> sphingosine [lysosome]

2159. MAR00802
   globotriaosylceramide [cytosol] <-> globotriaosylceramide [lysosome]

2160. MAR00831
   GM1 [cytosol] -> GM1 [lysosome] Closed in the default model.

2161. MAR00913
   psychosine [cytosol] <-> psychosine [lysosome]

2162. MAR00929
   PAPS [cytosol] -> PAPS [lysosome] Closed in the default model.

2163. MAR02087
   4-hydroxy-17beta-estradiol [cytosol] <-> 4-hydroxy-17beta-estradiol [lysosome]

2164. MAR02090
   17beta-estradiol-3,4-semiquinone [cytosol] <-> 17beta-estradiol-3,4-semiquinone [lysosome]

2165. MAR02101
   17beta-estradiol-2,3-semiquinone [cytosol] <-> 17beta-estradiol-2,3-semiquinone [lysosome]

2166. MAR03987
   chitobiose [extracellular] -> chitobiose [lysosome]
   Evidence: PMID 17267599

2167. MAR04887
   H2O [cytosol] -> H2O [lysosome]
   Evidence: PMID 3888072, 4684694

2168. MAR04907
   ADP [lysosome] + ATP [cytosol] -> ADP [cytosol] + ATP [lysosome]
   Genes: NME1-NME2 or NME3 or NME4 or NME5 or NME7 or AK9 or NME6 or NME1 or NME2
   Evidence: PMID 1459, 18406340, 8132483, 14598172

2169. MAR04962
   N-acetylglucosamine [lysosome] -> N-acetylglucosamine [cytosol]
   Evidence: PMID 3988731, 6706970, 7050120

2170. MAR04960
   N-acetylglucosamine [cytosol] -> N-acetylglucosamine [endoplasmic reticulum]
   Evidence: PMID 3988731, 6706970, 7050120 Closed in the default model.

2171. MAR05047
   Pi [lysosome] -> Pi [cytosol]
   Genes: SLC25A19
   Evidence: PMID 8691743

2172. MAR05048
   arginine [lysosome] -> arginine [cytosol]
   Genes: SLC36A1
   Evidence: PMID 17466261, 7718542, 10049700, 10072483, 10391915, 10574970, 11004451, 11311135, 11389679, 11557028, 11564694, 11742812, 11827462, 12117417, 12824232, 14574404, 14770310, 7690540, 9751058, 9759917, 12883891, 16288981, 1904693, 4424190, 6432599, 9868191, 15465786, 16082501

2173. MAR05049
   asparagine [lysosome] -> asparagine [cytosol]
   Genes: SLC36A1
   Evidence: PMID 11452978

2174. MAR05050
   aspartate [lysosome] -> aspartate [cytosol]
   Genes: SLC36A1

2175. MAR05051
   cysteine [lysosome] -> cysteine [cytosol]
   Genes: SLC36A1
   Evidence: PMID 911815

2176. MAR05052
   glutamine [lysosome] -> glutamine [cytosol]
   Genes: SLC36A1
   Evidence: PMID 11311135, 11742806, 15280038, 16785209, 9829974

2177. MAR05053
   glycine [lysosome] -> glycine [cytosol]
   Genes: SLC36A1
   Evidence: PMID 16171773, 911815 Closed in the default model.

2178. MAR05054
   histidine [lysosome] -> histidine [cytosol]
   Genes: SLC36A1
   Evidence: PMID 14770310, 11004451, 15465786, 16082501, 17466261, 7718542, 10049700, 10072483, 10391915, 10574970, 11311135, 11389679, 11557028, 11564694, 11742812, 11827462, 12117417, 12824232, 14574404, 7690540, 9751058, 9759917, 12883891, 16288981, 1904693, 4424190, 6432599, 9868191 Closed in the default model.

2179. MAR05055
   leucine [lysosome] -> leucine [cytosol]
   Genes: SLC36A1
   Evidence: PMID 911815, 12930836, 16288981

2180. MAR05056
   lysine [lysosome] -> lysine [cytosol]
   Genes: SLC36A1
   Evidence: PMID 17466261, 7718542, 10049700, 10072483, 10391915, 10574970, 11004451, 11311135, 11389679, 11557028, 11564694, 11742812, 11827462, 12117417, 12824232, 14574404, 14770310, 7690540, 9751058, 9759917, 12883891, 16288981, 1904693, 4424190, 6432599, 9868191, 15465786, 16082501

2181. MAR05057
   methionine [lysosome] -> methionine [cytosol]
   Genes: SLC36A1
   Evidence: PMID 12930836, 16288981, 911815, 10049700, 10574970, 11389679, 11557028, 11564694, 12824232, 14574404

2182. MAR05058
   phenylalanine [lysosome] -> phenylalanine [cytosol]
   Genes: SLC36A1
   Evidence: PMID 10049700, 10574970, 11389679, 11557028, 11564694, 12824232, 14574404

2183. MAR05059
   proline [lysosome] -> proline [cytosol]
   Genes: SLC36A1
   Evidence: PMID 11004451, 911815 Closed in the default model.

2184. MAR05060
   serine [lysosome] -> serine [cytosol]
   Genes: SLC36A1
   Evidence: PMID 11004451, 911815

2185. MAR05061
   tryptophan [lysosome] -> tryptophan [cytosol]
   Genes: SLC36A1

2186. MAR05062
   tyrosine [lysosome] -> tyrosine [cytosol]
   Genes: OCA2 or SLC36A1
   Evidence: PMID 12930836, 16288981, 911815, 10049700, 10574970, 11389679, 11557028, 11564694, 12824232, 14574404

2187. MAR05063
   valine [lysosome] -> valine [cytosol]
   Genes: SLC36A1

2188. MAR05064
   alanine [lysosome] -> alanine [cytosol]
   Genes: SLC36A1
   Evidence: PMID 4684694, 911815 Closed in the default model.

2189. MAR05065
   isoleucine [lysosome] -> isoleucine [cytosol]
   Genes: SLC36A1
   Evidence: PMID 11004451, 11078698, 11311135, 11742806, 16785209, 911815

2190. MAR05066
   threonine [lysosome] -> threonine [cytosol]
   Genes: SLC36A1
   Evidence: PMID 911815

2191. MAR05067
   glutamate [lysosome] -> glutamate [cytosol]
   Genes: SLC36A1

2192. MAR05226
   GM2A [cytosol] -> GM2A [lysosome] Closed in the default model.

2193. MAR05228
   apocytochrome-C [cytosol] -> apocytochrome-C [lysosome] Closed in the default model.

2194. MAR05230
   LPL [cytosol] -> LPL [lysosome] Closed in the default model.

2195. MAR07199
   [protein]-L-serine [cytosol] -> [protein]-L-serine [lysosome] Closed in the default model.

2196. MAR07198
   [protein]-L-serine [lysosome] <-> [protein]-L-serine [endoplasmic reticulum]

2197. MAR07432
   [protein]-L-serine [Golgi apparatus] <-> [protein]-L-serine [lysosome]

2198. MAR07252
   D-xylose [lysosome] -> D-xylose [cytosol]

2199. MAR08867
   D-xylose [cytosol] <-> D-xylose [extracellular]
   Genes: SLC2A3

2200. MAR07283
   [protein]-L-asparagine [cytosol] <-> [protein]-L-asparagine [lysosome]

2201. MAR07284
   [protein]-L-asparagine [lysosome] <-> [protein]-L-asparagine [endoplasmic reticulum]

2202. MAR07430
   mannose [lysosome] -> mannose [cytosol]

2203. MAR04973
   mannose [cytosol] <-> mannose [extracellular]
   Genes: SLC2A3 or SLC2A1 or SLC2A2
   Evidence: PMID 12750891

2204. MAR04975
   mannose [extracellular] + Na+ [extracellular] -> mannose [cytosol] + Na+ [cytosol]
   Genes: SLC5A9 Closed in the default model.

2205. MAR07470
   UDP-N-acetyl-D-galactosamine [cytosol] <-> UDP-N-acetyl-D-galactosamine [lysosome]

2206. MAR07711
   AMP [cytosol] -> AMP [lysosome] Closed in the default model.

2207. MAR07720
   CMP [cytosol] -> CMP [lysosome] Closed in the default model.

2208. MAR07724
   dTMP [cytosol] -> dTMP [lysosome] Closed in the default model.

2209. MAR07730
   CoA [cytosol] <-> CoA [lysosome]

2210. MAR07732
   dephospho-CoA [cytosol] <-> dephospho-CoA [lysosome]

2211. MAR07762
   H2O2 [cytosol] -> H2O2 [lysosome] Closed in the default model.

2212. MAR07799
   ATP [cytosol] + 3 H+ [cytosol] + H2O [cytosol] -> ADP [cytosol] + 4 H+ [lysosome] + Pi [cytosol]
   Genes: ATP6V0A1 or ATP6V1H or ATP6AP1 or ATP6V0A4 or TCIRG1 or ATP6V0B or ATP6V0D2 or ATP6V0D1 or ATP6V0A2 or ATP6V0C Closed in the default model.

2213. MAR07907
   de-Fuc form of PA6 [extracellular] -> de-Fuc form of PA6 [lysosome] Closed in the default model.

2214. MAR07927
   10-formyl-THF [cytosol] <-> 10-formyl-THF [lysosome]

2215. MAR08118
   pentaglutamyl-folate(DHF) [cytosol] -> pentaglutamyl-folate(DHF) [lysosome] Closed in the default model.

2216. MAR08131
   dihydrofolate [cytosol] <-> dihydrofolate [lysosome]

2217. MAR08196
   beta-GalNAc-globoside [cytosol] -> beta-GalNAc-globoside [lysosome] Closed in the default model.

2218. MAR08200
   alpha-GalNAc-globoside [cytosol] <-> alpha-GalNAc-globoside [lysosome]

2219. MAR08203
   globoside [cytosol] -> globoside [lysosome] Closed in the default model.

2220. MAR08208
   sulfatide galactocerebroside [cytosol] <-> sulfatide galactocerebroside [lysosome]

2221. MAR08216
   digalactosylceramide [cytosol] <-> digalactosylceramide [lysosome]

2222. MAR08370
   N-acetylgalactosamine [lysosome] -> N-acetylgalactosamine [cytosol]

2223. MAR08193
   N-acetylgalactosamine [cytosol] -> N-acetylgalactosamine [Golgi apparatus] Closed in the default model.

2224. N-Acetylgalactosamine Export (MAR11322)
   N-acetylgalactosamine [cytosol] -> N-acetylgalactosamine [extracellular]
   Evidence: PMID 25901891

2225. MAR08588
   maltose [cytosol] -> maltose [lysosome] Closed in the default model.

2226. MAR08590
   maltotriose [cytosol] <-> maltotriose [lysosome]

2227. MAR08753
   methanol [cytosol] -> methanol [lysosome] Closed in the default model.

2228. MAR08765
   galactose [lysosome] -> galactose [cytosol]

2229. MAR04858
   galactose [cytosol] <-> galactose [extracellular]
   Genes: SLC2A3 or SLC2A1 or SLC2A8 or SLC2A2 or SLC2A10
   Evidence: PMID 11780753, 11882499, 12750891, 16669350, 1701966, 3399500

2230. MAR08876
   galactose [extracellular] + Na+ [extracellular] -> galactose [cytosol] + Na+ [cytosol]
   Genes: SLC5A9 Closed in the default model.

2231. MAR08877
   galactose [extracellular] + 2 Na+ [extracellular] -> galactose [cytosol] + 2 Na+ [cytosol]
   Genes: SLC5A1 Closed in the default model.

2232. Transport of D-Galactose from Extracellular Space to Cytosol of Mucosal Cells in Small Intestine (MAR06894)
   ATP [cytosol] + galactose [extracellular] + H2O [cytosol] + 2 Na+ [extracellular] -> ADP [cytosol] + galactose [cytosol] + H+ [cytosol] + 2 Na+ [cytosol] + Pi [cytosol]
   Genes: SLC5A1
   Evidence: PMID 20522896, 14642859 Closed in the default model.

2233. D-Galactose Transport via Proton Symport (MAR11410), EC 2.4.1.92
   galactose [extracellular] + 2 H+ [extracellular] -> galactose [cytosol] + 2 H+ [cytosol]
   Genes: SLC5A1
   Evidence: PMID 11024018, 11034615, 12748858, 2490366, 8063771 Closed in the default model.

2234. MAR08858
   UDP [cytosol] <-> UDP [lysosome]

2235. MAR08875
   6-deoxy-L-galactose [lysosome] -> 6-deoxy-L-galactose [cytosol]

2236. MAR08885
   glucose [lysosome] -> glucose [cytosol]

2237. MAR05029
   glucose [cytosol] -> glucose [extracellular]
   Genes: SLC2A3 or SLC2A9 or SLC2A1 or SLC2A11 or SLC2A8 or SLC5A2 or SLC2A5 or SLC2A12 or SLC2A6 or SLC2A2 or SLC2A14 or SLC2A4 or SLC2A7 or SLC2A10
   Evidence: PMID 11780753, 11780754, 11882499, 16314530, 16669350, 9770484 Closed in the default model.

2238. MAR05450
   glucose [extracellular] + Na+ [extracellular] -> glucose [cytosol] + Na+ [cytosol]
   Genes: SLC5A9 or SLC5A2 or SLC5A12 or SLC5A10 or SLC5A11
   Evidence: PMID 12748858 Closed in the default model.

2239. MAR07675
   glucose [cytosol] <-> glucose [Golgi apparatus]
   Genes: SLC2A1

2240. MAR05027
   glucose [cytosol] <-> glucose [endoplasmic reticulum]
   Genes: SLC2A1
   Evidence: PMID 11780753, 11780754, 11882499, 16314530, 16669350, 9770484

2241. Glucose Transport via Membrane Vesicle (MAR01377), EC 3.2.1.31
   glucose [endoplasmic reticulum] -> glucose [extracellular]
   Evidence: PMID 11882499 Closed in the default model.

2242. MAR08884
   glucose [extracellular] + 2 Na+ [extracellular] -> glucose [cytosol] + 2 Na+ [cytosol]
   Genes: SLC5A1 Closed in the default model.

2243. Transport of D-Glucose  via Proton Symport (MAR01378), EC 3.2.1.50
   glucose [extracellular] + 2 H+ [extracellular] -> glucose [cytosol] + 2 H+ [cytosol]
   Genes: SLC5A1
   Evidence: PMID 11024018, 11034615, 12748858, 2490366, 8063771 Closed in the default model.

2244. Transport of D-Glucose from Extracellular Space to Cytosol of Mucosal Cells in Small Intestine (MAR06895)
   ATP [cytosol] + glucose [extracellular] + H2O [cytosol] + 2 Na+ [extracellular] -> ADP [cytosol] + glucose [cytosol] + H+ [cytosol] + 2 Na+ [cytosol] + Pi [cytosol]
   Genes: SLC5A1
   Evidence: PMID 20522896, 14642859 Closed in the default model.

2245. MAR08908
   H+ [cytosol] + L-iduronic acid [cytosol] <-> H+ [lysosome] + L-iduronic acid [lysosome]
   Genes: SLC17A5

2246. MAR09672
   fatty acid pool [lysosome] -> fatty acid pool [cytosol]

2247. MAR08720
   fatty acid pool [cytosol] -> fatty acid pool [extracellular] Closed in the default model.

2248. fatty acid pool transport (Cytosol to Peroxisome) (MAR10039)
   fatty acid pool [cytosol] <-> fatty acid pool [peroxisome]

2249. MAR00612
   CDP-diacylglycerol-LD-PI pool [lysosome] -> CDP-diacylglycerol-LD-PI pool [endoplasmic reticulum]

2250. MAR04961
   N-acetylglucosamine [lysosome] -> N-acetylglucosamine [endoplasmic reticulum]
   Evidence: PMID 3988731, 6706970, 7050120 Closed in the default model.

2251. MAR05250
   PI pool [lysosome] -> PI pool [endoplasmic reticulum]

2252. MAR00467
   PI pool [cytosol] <-> PI pool [endoplasmic reticulum]

2253. MAR05251
   PC-LD pool [lysosome] -> PC-LD pool [endoplasmic reticulum]

2254. MAR00461
   PC-LD pool [cytosol] <-> PC-LD pool [endoplasmic reticulum]
   Genes: PCTP

2255. MAR05252
   PE-LD pool [lysosome] -> PE-LD pool [endoplasmic reticulum]

2256. Transport of Lysophosphatidylethanolamine (MAR07178)
   2 PE-LD pool [cytosol] <-> 2 PE-LD pool [endoplasmic reticulum]
   Genes: FABP1
   Evidence: PMID 9555061, 18511927, 9054409, 9082452, 19019918

2257. MAR05253
   PS-LD pool [lysosome] -> PS-LD pool [endoplasmic reticulum]

2258. MAR00466
   PS-LD pool [cytosol] <-> PS-LD pool [endoplasmic reticulum]

2259. MAR05255
   2-lysolecithin pool [lysosome] -> 2-lysolecithin pool [endoplasmic reticulum]

2260. MAR00462
   2-lysolecithin pool [cytosol] <-> 2-lysolecithin pool [endoplasmic reticulum]

2261. MAR09738
   (10Z)-heptadecenoic acid [lysosome] -> (10Z)-heptadecenoic acid [cytosol]

2262. MAR09739
   (11Z,14Z)-eicosadienoic acid [lysosome] -> (11Z,14Z)-eicosadienoic acid [cytosol]

2263. MAR09740
   (11Z,14Z,17Z)-eicosatrienoic acid [lysosome] -> (11Z,14Z,17Z)-eicosatrienoic acid [cytosol]

2264. MAR09741
   (13Z)-eicosenoic acid [lysosome] -> (13Z)-eicosenoic acid [cytosol]

2265. MAR09742
   (13Z)-octadecenoic acid [lysosome] -> (13Z)-octadecenoic acid [cytosol]

2266. MAR09743
   (13Z,16Z)-docosadienoic acid [lysosome] -> (13Z,16Z)-docosadienoic acid [cytosol]

2267. MAR09744
   (4Z,7Z,10Z,13Z,16Z)-DPA [lysosome] -> (4Z,7Z,10Z,13Z,16Z)-DPA [cytosol]

2268. MAR09745
   (6Z,9Z)-octadecadienoic acid [lysosome] -> (6Z,9Z)-octadecadienoic acid [cytosol]

2269. MAR09746
   (6Z,9Z,12Z,15Z,18Z)-TPA [lysosome] -> (6Z,9Z,12Z,15Z,18Z)-TPA [cytosol]

2270. MAR09747
   (6Z,9Z,12Z,15Z,18Z,21Z)-THA [lysosome] -> (6Z,9Z,12Z,15Z,18Z,21Z)-THA [cytosol]

2271. MAR09748
   (7Z)-octadecenoic acid [lysosome] -> (7Z)-octadecenoic acid [cytosol]

2272. MAR09749
   (7Z)-tetradecenoic acid [lysosome] -> (7Z)-tetradecenoic acid [cytosol]

2273. MAR09750
   (9E)-tetradecenoic acid [lysosome] -> (9E)-tetradecenoic acid [cytosol]

2274. MAR09751
   (9Z,12Z,15Z,18Z)-TTA [lysosome] -> (9Z,12Z,15Z,18Z)-TTA [cytosol]

2275. MAR09752
   (9Z,12Z,15Z,18Z,21Z)-TPA [lysosome] -> (9Z,12Z,15Z,18Z,21Z)-TPA [cytosol]

2276. MAR09753
   10,13,16,19-docosatetraenoic acid [lysosome] -> 10,13,16,19-docosatetraenoic acid [cytosol]

2277. MAR09754
   10,13,16-docosatriynoic acid [lysosome] -> 10,13,16-docosatriynoic acid [cytosol]

2278. MAR09755
   12,15,18,21-tetracosatetraenoic acid [lysosome] -> 12,15,18,21-tetracosatetraenoic acid [cytosol]

2279. MAR09756
   13,16,19-docosatrienoic acid [lysosome] -> 13,16,19-docosatrienoic acid [cytosol]

2280. MAR09757
   7-palmitoleic acid [lysosome] -> 7-palmitoleic acid [cytosol]

2281. MAR09758
   8,11-eicosadienoic acid [lysosome] -> 8,11-eicosadienoic acid [cytosol]

2282. MAR09759
   9-eicosenoic acid [lysosome] -> 9-eicosenoic acid [cytosol]

2283. MAR09760
   9-heptadecylenic acid [lysosome] -> 9-heptadecylenic acid [cytosol]

2284. MAR09761
   adrenic acid [lysosome] -> adrenic acid [cytosol]

2285. MAR09762
   arachidonate [lysosome] -> arachidonate [cytosol]

2286. MAR09763
   behenic acid [lysosome] -> behenic acid [cytosol]

2287. MAR09764
   cerotic acid [lysosome] -> cerotic acid [cytosol]

2288. MAR09765
   cis-cetoleic acid [lysosome] -> cis-cetoleic acid [cytosol]

2289. MAR09766
   cis-erucic acid [lysosome] -> cis-erucic acid [cytosol]

2290. MAR09767
   cis-gondoic acid [lysosome] -> cis-gondoic acid [cytosol]

2291. MAR09768
   cis-vaccenic acid [lysosome] -> cis-vaccenic acid [cytosol]

2292. MAR09769
   DHA [lysosome] -> DHA [cytosol]

2293. MAR09770
   dihomo-gamma-linolenate [lysosome] -> dihomo-gamma-linolenate [cytosol]

2294. MAR09771
   DPA [lysosome] -> DPA [cytosol]

2295. MAR09772
   eicosanoate [lysosome] -> eicosanoate [cytosol]

2296. MAR09773
   elaidate [lysosome] -> elaidate [cytosol]

2297. MAR09774
   EPA [lysosome] -> EPA [cytosol]

2298. MAR09775
   gamma-linolenate [lysosome] -> gamma-linolenate [cytosol]

2299. MAR09776
   henicosanoic acid [lysosome] -> henicosanoic acid [cytosol]

2300. MAR09777
   lauric acid [lysosome] -> lauric acid [cytosol]

2301. MAR09778
   lignocerate [lysosome] -> lignocerate [cytosol]

2302. MAR09779
   linoleate [lysosome] -> linoleate [cytosol]

2303. MAR09780
   linolenate [lysosome] -> linolenate [cytosol] Closed in the default model.

2304. MAR09781
   margaric acid [lysosome] -> margaric acid [cytosol]

2305. MAR09782
   mead acid [lysosome] -> mead acid [cytosol]

2306. MAR09783
   myristic acid [lysosome] -> myristic acid [cytosol]

2307. MAR09784
   nervonic acid [lysosome] -> nervonic acid [cytosol]

2308. MAR00339
   ATP [cytosol] + H2O [cytosol] + nervonic acid [cytosol] -> ADP [cytosol] + H+ [cytosol] + nervonic acid [extracellular] + Pi [cytosol]
   Genes: ABCA1

2309. MAR00336
   nervonic acid [extracellular] -> nervonic acid [cytosol]
   Genes: SLC27A6 or FABP3 or SLC27A1 or CD36 or SLC27A3 or FABP2 or FABP1 or FABP7 or FABP5 or SLC27A4 or FABP6 or FABP4 or FABP12 or FABP9

2310. MAR08947, EC 6.2.1.-
   Na+ [extracellular] + nervonic acid [extracellular] -> Na+ [cytosol] + nervonic acid [cytosol]
   Genes: SLC27A6 or SLC27A1 or SLC27A3 or SLC27A4 Closed in the default model.

2311. Transport of 15-Tetracosenoate, Diffusion (MAR11581)
   ATP [cytosol] + H2O [cytosol] + nervonic acid [extracellular] -> ADP [cytosol] + H+ [cytosol] + nervonic acid [cytosol] + Pi [cytosol]
   Genes: SLC27A5 or SLC27A6 or SLC27A1 or SLC27A2 or SLC27A3 or SLC27A4
   Evidence: PMID 16868315, 17901542, 16357361, 17495600 Closed in the default model.

2312. MAR09785
   nonadecylic acid [lysosome] -> nonadecylic acid [cytosol]

2313. MAR00281
   ATP [cytosol] + H2O [cytosol] + nonadecylic acid [cytosol] -> ADP [cytosol] + H+ [cytosol] + nonadecylic acid [extracellular] + Pi [cytosol]
   Genes: ABCA1

2314. MAR00278
   nonadecylic acid [extracellular] -> nonadecylic acid [cytosol]
   Genes: SLC27A6 or FABP3 or SLC27A1 or CD36 or SLC27A3 or FABP2 or FABP1 or FABP7 or FABP5 or SLC27A4 or FABP6 or FABP4 or FABP12 or FABP9

2315. MAR09786
   oleate [lysosome] -> oleate [cytosol]

2316. MAR00265
   ATP [cytosol] + H2O [cytosol] + oleate [cytosol] -> ADP [cytosol] + H+ [cytosol] + oleate [extracellular] + Pi [cytosol]
   Genes: ABCA1
   Evidence: PMID 16858612

2317. MAR00262
   oleate [extracellular] -> oleate [cytosol]
   Genes: SLC27A6 or FABP3 or SLC27A1 or CD36 or SLC27A3 or FABP2 or FABP1 or FABP7 or FABP5 or SLC27A4 or FABP6 or FABP4 or FABP12 or FABP9
   Evidence: PMID 12883891, 12856180, 11023036, 1554704, 18021224, 4553030, 793184, 8725559, 8781017, 12739169 Closed in the default model.

2318. MAR08940, EC 6.2.1.-
   Na+ [extracellular] + oleate [extracellular] -> Na+ [cytosol] + oleate [cytosol]
   Genes: SLC27A6 or SLC27A1 or SLC27A3 or SLC27A4 Closed in the default model.

2319. Uptake of Octadecenoate (MAR07156)
   ATP [cytosol] + CoA [cytosol] + oleate [extracellular] -> AMP [cytosol] + oleoyl-CoA [cytosol] + PPi [cytosol]
   Genes: SLC27A4
   Evidence: PMID 10518211, 20086080, 12856180, 26635907 Closed in the default model.

2320. Fatty Acid Intracellular Transport (MAR01562)
   oleoyl-CoA [cytosol] <-> oleoyl-CoA [peroxisome]

2321. Postulated Transport Reaction (MAR02377), EC 2.3.1.86
   oleoyl-CoA [cytosol] <-> oleoyl-CoA [mitochondria]

2322. MAR09787
   omega-3-arachidonic acid [lysosome] -> omega-3-arachidonic acid [cytosol]

2323. MAR00359
   ATP [cytosol] + H2O [cytosol] + omega-3-arachidonic acid [cytosol] -> ADP [cytosol] + H+ [cytosol] + omega-3-arachidonic acid [extracellular] + Pi [cytosol]
   Genes: ABCA1

2324. MAR00356
   omega-3-arachidonic acid [extracellular] -> omega-3-arachidonic acid [cytosol]
   Genes: SLC27A6 or FABP3 or SLC27A1 or CD36 or SLC27A3 or FABP2 or FABP1 or FABP7 or FABP5 or SLC27A4 or FABP6 or FABP4 or FABP12 or FABP9

2325. MAR09788
   palmitate [lysosome] -> palmitate [cytosol]

2326. MAR09789
   palmitolate [lysosome] -> palmitolate [cytosol]

2327. MAR09790
   pentadecylic acid [lysosome] -> pentadecylic acid [cytosol]

2328. MAR00215
   ATP [cytosol] + H2O [cytosol] + pentadecylic acid [cytosol] -> ADP [cytosol] + H+ [cytosol] + pentadecylic acid [extracellular] + Pi [cytosol]
   Genes: ABCA1

2329. MAR00212
   pentadecylic acid [extracellular] -> pentadecylic acid [cytosol]
   Genes: SLC27A6 or FABP3 or SLC27A1 or CD36 or SLC27A3 or FABP2 or FABP1 or FABP7 or FABP5 or SLC27A4 or FABP6 or FABP4 or FABP12 or FABP9

2330. MAR09791
   physeteric acid [lysosome] -> physeteric acid [cytosol]

2331. MAR00211
   ATP [cytosol] + H2O [cytosol] + physeteric acid [cytosol] -> ADP [cytosol] + H+ [cytosol] + physeteric acid [extracellular] + Pi [cytosol]
   Genes: ABCA1

2332. MAR00208
   physeteric acid [extracellular] -> physeteric acid [cytosol]
   Genes: SLC27A6 or FABP3 or SLC27A1 or CD36 or SLC27A3 or FABP2 or FABP1 or FABP7 or FABP5 or SLC27A4 or FABP6 or FABP4 or FABP12 or FABP9

2333. MAR09792
   stearate [lysosome] -> stearate [cytosol]

2334. MAR00253
   ATP [cytosol] + H2O [cytosol] + stearate [cytosol] -> ADP [cytosol] + H+ [cytosol] + Pi [cytosol] + stearate [extracellular]
   Genes: ABCA1
   Evidence: PMID 16858612

2335. MAR00248
   stearate [extracellular] -> stearate [cytosol]
   Genes: SLC27A6 or FABP3 or SLC27A1 or CD36 or SLC27A3 or FABP2 or FABP1 or FABP7 or FABP5 or SLC27A4 or FABP6 or FABP4 or FABP12 or FABP9
   Evidence: PMID 12883891, 12856180, 11023036, 1554704, 18021224, 4553030, 793184, 8725559, 8781017, 12739169 Closed in the default model.

2336. MAR08941, EC 6.2.1.-
   Na+ [extracellular] + stearate [extracellular] -> Na+ [cytosol] + stearate [cytosol]
   Genes: SLC27A6 or SLC27A1 or SLC27A3 or SLC27A4 Closed in the default model.

2337. Uptake of Octadecanoate (N-C18:0) (MAR08983)
   ATP [cytosol] + CoA [cytosol] + stearate [extracellular] -> AMP [cytosol] + PPi [cytosol] + stearoyl-CoA [cytosol]
   Evidence: PMID 10518211, 20086080, 12856180, 26635907 Closed in the default model.

2338. Fatty Acid Intracellular Transport (MAR01719), EC 2.4.99.7
   stearoyl-CoA [cytosol] <-> stearoyl-CoA [peroxisome]

2339. Transport of Stearoyl Coenzyme A from Cytosol to Peroxisomes (MAR06812)
   ATP [cytosol] + H2O [cytosol] + stearoyl-CoA [cytosol] -> ADP [cytosol] + H+ [cytosol] + Pi [cytosol] + stearoyl-CoA [peroxisome]
   Genes: ABCD1

2340. MAR09793
   stearidonic acid [lysosome] -> stearidonic acid [cytosol]
   Genes: SLC27A5 Closed in the default model.

2341. MAR00355
   ATP [cytosol] + H2O [cytosol] + stearidonic acid [cytosol] -> ADP [cytosol] + H+ [cytosol] + Pi [cytosol] + stearidonic acid [extracellular]
   Genes: ABCA1

2342. MAR00352
   stearidonic acid [extracellular] -> stearidonic acid [cytosol]
   Genes: SLC27A6 or FABP3 or SLC27A1 or CD36 or SLC27A3 or FABP2 or FABP1 or FABP7 or FABP5 or SLC27A4 or FABP6 or FABP4 or FABP12 or FABP9

2343. MAR09794
   tricosanoic acid [lysosome] -> tricosanoic acid [cytosol]

2344. MAR00329
   ATP [cytosol] + H2O [cytosol] + tricosanoic acid [cytosol] -> ADP [cytosol] + H+ [cytosol] + Pi [cytosol] + tricosanoic acid [extracellular]
   Genes: ABCA1

2345. MAR00326
   tricosanoic acid [extracellular] -> tricosanoic acid [cytosol]
   Genes: SLC27A6 or FABP3 or SLC27A1 or CD36 or SLC27A3 or FABP2 or FABP1 or FABP7 or FABP5 or SLC27A4 or FABP6 or FABP4 or FABP12 or FABP9

2346. MAR09795
   tridecylic acid [lysosome] -> tridecylic acid [cytosol]

2347. MAR00194
   ATP [cytosol] + H2O [cytosol] + tridecylic acid [cytosol] -> ADP [cytosol] + H+ [cytosol] + Pi [cytosol] + tridecylic acid [extracellular]
   Genes: ABCA1

2348. MAR00191
   tridecylic acid [extracellular] -> tridecylic acid [cytosol]
   Genes: SLC27A6 or FABP3 or SLC27A1 or CD36 or SLC27A3 or FABP2 or FABP1 or FABP7 or FABP5 or SLC27A4 or FABP6 or FABP4 or FABP12 or FABP9

2349. MAR09796
   ximenic acid [lysosome] -> ximenic acid [cytosol]

2350. MAR00347
   ATP [cytosol] + H2O [cytosol] + ximenic acid [cytosol] -> ADP [cytosol] + H+ [cytosol] + Pi [cytosol] + ximenic acid [extracellular]
   Genes: ABCA1

2351. MAR00344
   ximenic acid [extracellular] -> ximenic acid [cytosol]
   Genes: SLC27A6 or FABP3 or SLC27A1 or CD36 or SLC27A3 or FABP2 or FABP1 or FABP7 or FABP5 or SLC27A4 or FABP6 or FABP4 or FABP12 or FABP9

2352. MAR00731
   ceramide pool [cytosol] -> ceramide pool [Golgi apparatus]
   Genes: CERT1

2353. MAR00732
   CoA [cytosol] <-> CoA [Golgi apparatus]

2354. MAR00918
   UDP-galactose [cytosol] + UMP [Golgi apparatus] <-> UDP-galactose [Golgi apparatus] + UMP [cytosol]
   Genes: SLC35A3 or SLC35D2 or SLC35B4 or SLC35D2-HSD17B3

2355. MAR07715
   UMP [cytosol] -> UMP [lysosome] Closed in the default model.

2356. MAR07204
   UDP-glucuronate [cytosol] + UMP [Golgi apparatus] <-> UDP-glucuronate [Golgi apparatus] + UMP [cytosol]

2357. MAR07433
   UDP-N-acetyl-D-galactosamine [cytosol] + UMP [Golgi apparatus] <-> UDP-N-acetyl-D-galactosamine [Golgi apparatus] + UMP [cytosol]
   Genes: SLC35A2

2358. MAR07434
   UDP-N-acetylglucosamine [cytosol] + UMP [Golgi apparatus] <-> UDP-N-acetylglucosamine [Golgi apparatus] + UMP [cytosol]
   Genes: SLC35D2 or SLC35D2-HSD17B3

2359. MAR04879
   UDP-glucose [cytosol] + UMP [endoplasmic reticulum] <-> UDP-glucose [endoplasmic reticulum] + UMP [cytosol]
   Evidence: PMID 9759482

2360. MAR04880
   UDP-glucuronate [cytosol] + UMP [endoplasmic reticulum] <-> UDP-glucuronate [endoplasmic reticulum] + UMP [cytosol]
   Genes: SLC35D1
   Evidence: PMID 9759482

2361. MAR08859
   UMP [cytosol] -> UMP [endoplasmic reticulum] Closed in the default model.

2362. MAR04881
   UDP-N-acetylglucosamine [cytosol] + UMP [endoplasmic reticulum] -> UDP-N-acetylglucosamine [endoplasmic reticulum] + UMP [cytosol]
   Genes: SLC35D2 or SLC35D2-HSD17B3
   Evidence: PMID 12759756, 17466261, 9759482

2363. MAR06385
   UDP-galactose [cytosol] + UMP [endoplasmic reticulum] -> UDP-galactose [endoplasmic reticulum] + UMP [cytosol]
   Genes: SLC35A2
   Evidence: PMID 12759756

2364. MAR04892
   H2O [cytosol] <-> H2O [Golgi apparatus]

2365. MAR04955
   disialyl-T antigen [Golgi apparatus] -> disialyl-T antigen [cytosol] Closed in the default model.

2366. MAR07173
   disialyl-T antigen [cytosol] -> disialyl-T antigen [extracellular] Closed in the default model.

2367. MAR07201
   Xyl-L-Ser-[protein] [endoplasmic reticulum] -> Xyl-L-Ser-[protein] [Golgi apparatus]

2368. MAR07431
   [protein]-L-serine [cytosol] -> [protein]-L-serine [Golgi apparatus] Closed in the default model.

2369. MAR07437
   sialyl-Tn antigen [Golgi apparatus] -> sialyl-Tn antigen [cytosol] Closed in the default model.

2370. MAR07184
   sialyl-Tn antigen [cytosol] -> sialyl-Tn antigen [extracellular] Closed in the default model.

2371. MAR07693
   CMP [Golgi apparatus] + CMP-N-acetylneuraminate [cytosol] <-> CMP [cytosol] + CMP-N-acetylneuraminate [Golgi apparatus]
   Genes: SLC35A1

2372. MAR07740
   PAPS [cytosol] <-> PAPS [Golgi apparatus]
   Genes: SLC35B2

2373. MAR07743
   GDP [cytosol] + H+ [cytosol] <-> GDP [Golgi apparatus] + H+ [Golgi apparatus]
   Genes: KPNA6 or XPO7 or XPO6

2374. MAR07793
   H+ [cytosol] -> H+ [Golgi apparatus] Closed in the default model.

2375. MAR08084
   cGMP [cytosol] -> cGMP [Golgi apparatus] Closed in the default model.

2376. MAR08086
   cAMP [cytosol] -> cAMP [Golgi apparatus] Closed in the default model.

2377. MAR08153
   gal-glcnac-gal-globoside [cytosol] -> gal-glcnac-gal-globoside [Golgi apparatus] Closed in the default model.

2378. MAR08157
   sialyl(1,3)-sialyl(2,6)-galactosylgloboside [cytosol] <-> sialyl(1,3)-sialyl(2,6)-galactosylgloboside [Golgi apparatus]

2379. MAR08160
   sialyl(2,3)-sialyl(2,6)-galactosylgloboside [cytosol] <-> sialyl(2,3)-sialyl(2,6)-galactosylgloboside [Golgi apparatus]

2380. MAR08163
   disialylgalactosylgloboside [cytosol] -> disialylgalactosylgloboside [Golgi apparatus] Closed in the default model.

2381. MAR08195
   beta-GalNAc-globoside [cytosol] -> beta-GalNAc-globoside [Golgi apparatus] Closed in the default model.

2382. MAR08199
   alpha-GalNAc-globoside [cytosol] <-> alpha-GalNAc-globoside [Golgi apparatus]

2383. MAR08205
   D-galactosyl-N-acylsphingosine [cytosol] <-> D-galactosyl-N-acylsphingosine [Golgi apparatus]

2384. MAR08207
   sulfatide galactocerebroside [cytosol] <-> sulfatide galactocerebroside [Golgi apparatus]

2385. MAR08213
   digalactosylceramidesulfate [cytosol] -> digalactosylceramidesulfate [Golgi apparatus] Closed in the default model.

2386. MAR08215
   digalactosylceramide [cytosol] -> digalactosylceramide [Golgi apparatus] Closed in the default model.

2387. MAR08222
   fucosyl-galactosylgloboside [cytosol] -> fucosyl-galactosylgloboside [Golgi apparatus] Closed in the default model.

2388. MAR08230
   9-O-acetylated-GD3 [cytosol] <-> 9-O-acetylated-GD3 [Golgi apparatus]

2389. MAR08232
   9-O-acetylated-GT3 [cytosol] <-> 9-O-acetylated-GT3 [Golgi apparatus]

2390. MAR08241
   SM pool [cytosol] <-> SM pool [Golgi apparatus]

2391. Vesicle Transport of Sphingomyelin from Golgi to Extracellular (MAR12084)
   SM pool [Golgi apparatus] -> SM pool [extracellular]

2392. Endocytosis of Sphingomyelin (MAR12085)
   ATP [lysosome] + H2O [lysosome] + SM pool [extracellular] -> ADP [lysosome] + H+ [lysosome] + Pi [lysosome] + SM pool [lysosome] Closed in the default model.

2393. MAR08252
   galgalgalthcrm heparan sulfate [cytosol] -> galgalgalthcrm heparan sulfate [Golgi apparatus] Closed in the default model.

2394. MAR08265
   fucacgalfucgalacglcgalgluside heparan sulfate [cytosol] -> fucacgalfucgalacglcgalgluside heparan sulfate [Golgi apparatus] Closed in the default model.

2395. MAR08269
   fucgalfucgalacglcgalgluside heparan sulfate [cytosol] -> fucgalfucgalacglcgalgluside heparan sulfate [Golgi apparatus] Closed in the default model.

2396. MAR08272
   glycolipid [cytosol] -> glycolipid [Golgi apparatus] Closed in the default model.

2397. MAR08282
   galfuc12gal14acglcgalgluside heparan sulfate [cytosol] -> galfuc12gal14acglcgalgluside heparan sulfate [Golgi apparatus] Closed in the default model.

2398. MAR08289
   type III A glycolipid [cytosol] -> type III A glycolipid [Golgi apparatus] Closed in the default model.

2399. MAR08296
   type IIIAb [cytosol] -> type IIIAb [Golgi apparatus] Closed in the default model.

2400. MAR08299
   galfucgalacglcgal14acglcgalgluside heparan sulfate [cytosol] -> galfucgalacglcgal14acglcgalgluside heparan sulfate [Golgi apparatus] Closed in the default model.

2401. Blood Group Intracellular Transport (MAR01340), EC 3.2.1.23
   galfucgalacglcgal14acglcgalgluside heparan sulfate [Golgi apparatus] -> G00083 [cytosol] Closed in the default model.